Histidine metabolism in Escherichia coli KTE119
Subsystem of AGORA2 Escherichia coli KTE119, a genome-scale metabolic model of Escherichia coli KTE119, version 2.01. It holds 16 reactions and 19 genes.

1. ATP phosphoribosyltransferase (ATPPRT), EC 2.4.2.17
   ATP + 5-Phospho-alpha-D-ribose 1-diphosphate → Diphosphate + 1-(5-Phosphoribosyl)-ATP  (cytosol)
   Genes: 1182710.3.2667_1.peg

2. phosphoribosyl-ATP pyrophosphatase (PRATPP), EC 3.6.1.31
   H2O + 1-(5-Phosphoribosyl)-ATP → H+ + Diphosphate + 1-(5-Phosphoribosyl)-AMP  (cytosol)
   Genes: 1182710.3.2674_5_4.peg

3. phosphoribosyl-AMP cyclohydrolase (PRAMPC), EC 3.5.4.19
   H2O + 1-(5-Phosphoribosyl)-AMP → 1-(5-Phosphoribosyl)-5-[(5-phosphoribosylamino)methylideneamino]imidazole-4-carboxamide  (cytosol)
   Genes: 1182710.3.2674_5_4.peg

4. 1-(5-phosphoribosyl)-5-[(5-phosphoribosylamino)methylideneamino)imidazole-4-carboxamide isomerase (PRMICI), EC 5.3.1.16
   1-(5-Phosphoribosyl)-5-[(5-phosphoribosylamino)methylideneamino]imidazole-4-carboxamide ⇌ 5-[(5-phospho-1-deoxyribulos-1-ylamino)methylideneamino]-1-(5-phosphoribosyl)imidazole-4-carboxamide  (cytosol)
   Genes: 1182710.3.2672_6.peg

5. Imidazole-glycerol-3-phosphate synthase (IG3PS), EC 2.4.2.-
   L-glutamine + 5-[(5-phospho-1-deoxyribulos-1-ylamino)methylideneamino]-1-(5-phosphoribosyl)imidazole-4-carboxamide → 5-Amino-1-(5-Phospho-D-ribosyl)imidazole-4-carboxamide + D-erythro-1-(Imidazol-4-yl)glycerol 3-phosphate + L-glutamate + H+  (cytosol)
   Genes: 1182710.3.2671_7.peg

6. imidazoleglycerol-phosphate dehydratase (IGPDH), EC 4.2.1.19
   D-erythro-1-(Imidazol-4-yl)glycerol 3-phosphate → H2O + 3-(Imidazol-4-yl)-2-oxopropyl phosphate  (cytosol)
   Genes: 1182710.3.2670_11_8.peg

7. Histidinol-phosphate aminotransferase (EC 2.6.1.9) (HSTPTr)
   2-Oxoglutarate + L-Histidinol phosphate ⇌ L-glutamate + 3-(Imidazol-4-yl)-2-oxopropyl phosphate  (cytosol)
   Genes: 1182710.3.2669_9.peg

8. formimidoylglutamase (FGLU), EC 3.5.3.8
   N-Formimidoyl-L-glutamate + H2O + H+ → Formamide + L-glutamate  (cytosol)
   Genes: A1Y7_RS01565

9. histidinol-phosphatase (HISTP), EC 3.1.3.15
   H2O + L-Histidinol phosphate → L-Histidinol + phosphate  (cytosol)
   Genes: 1182710.3.2670_11_8.peg

10. histidinol dehydrogenase (HISTD), EC 1.1.1.23
   H2O + L-Histidinol + 2 NAD+ → 3 H+ + L-histidine + 2 NADH  (cytosol)
   Genes: 1182710.3.2668_15.peg

11. Histidine Decarboxylase (HISDC), EC 4.1.1.22, 4.1.1.28
   H+ + L-histidine → CO2 + Histamine  (cytosol)
   Genes: A1Y7_RS01810 or WP_001005579.1

12. L-histidinol:NAD+ oxidoreductase (HISTDOX)
   L-Histidinol + NAD+ ⇌ H+ + L-Histidinal + NADH  (cytosol)
   Genes: (WP_000009595.1 or A1Y7_RS11380) or (WP_000009595.1 or A1Y7_RS11380)

13. L-histidinal:NAD+ oxidoreductase (HISTLOX)
   H2O + L-Histidinal + NAD+ → 2 H+ + L-histidine + NADH  (cytosol)
   Genes: (WP_000009595.1 or A1Y7_RS11380) or (WP_000009595.1 or A1Y7_RS11380)

14. Imidazole Acetaldeyde Dehydrogenase (IMACTD), EC 1.2.1.3
   H2O + imidazole-4-acetaldehyde + NAD+ → 2 H+ + imidazol-4-ylacetate + NADH  (cytosol)
   Genes: WP_071600004.1 or WP_000153502.1 or WP_001075690.1 or WP_001569260.1 or WP_000115944.1

15. iad[c] amidohydrolase (INHINDH), EC 3.5.1.4
   H2O + Indole-3-acetamide → indole-3-acetate + Ammonium  (cytosol)
   Genes: A1Y7_RS20900

16. N-Formyl-L-aspartate amidohydrolase (NFASPAH)
   H2O + N-Formyl-L-aspartate ⇌ L-aspartate + Formate  (cytosol)
   Genes: A1Y7_RS12615